SRR9220158.asm1 (Gibbons-Lab/2021_microbiome_course_data): Transport, solvent extrusion
Organism: an organism or community that the file does not name
19 reactions and 11 genes.
The model file names no subsystems; reactions are grouped by the subsystem or pathway that their identifiers have in BiGG, VMH, KEGG or MetaCyc, so a group may be only a fragment of its pathway.

1. Ampicilin  transport out via proton antiport TtgABC system  cytoplasmexternal
   Ampicillin [cytosol] + H+ [periplasm] → Ampicillin [extracellular space] + H+ [cytosol]
   Genes: (k141_137_176 and k141_137_177 and k141_137_178) or (k141_74_10 and k141_77_31 and k141_77_32)

2. Ampicilin  transport out via proton antiport TtgABC system  periplasmexternal
   Ampicillin [periplasm] + H+ [periplasm] → Ampicillin [extracellular space] + H+ [cytosol]
   Genes: (k141_137_176 and k141_137_177 and k141_137_178) or (k141_74_10 and k141_77_31 and k141_77_32)

3. Chloramphenicol extrusion
   Chloramphenicol [cytosol] + H+ [periplasm] → Chloramphenicol [extracellular space] + H+ [cytosol]
   Genes: (k141_137_176 and k141_137_177 and k141_137_178) or (k141_74_10 and k141_77_31 and k141_77_32)

4. Chloramphenicol extrusion via ABC system
   ATP [cytosol] + Chloramphenicol [cytosol] + H2O [cytosol] → ADP [cytosol] + Chloramphenicol [extracellular space] + H+ [cytosol] + Phosphate [cytosol]
   Genes: k141_78_74

5. Formaldehyde extrusion pump
   Formaldehyde [cytosol] + H+ [periplasm] → Formaldehyde [extracellular space] + H+ [cytosol]
   Genes: k141_137_242 and k141_46_6

6. Formaldehyde extrusion  pp
   Formaldehyde [cytosol] + H+ [periplasm] → Formaldehyde [periplasm] + H+ [cytosol]
   Genes: k141_53_7

7. Indole 3 acetic acid export  periplasm
   H+ [periplasm] + Indole 3 acetate [cytosol] → H+ [cytosol] + Indole 3 acetate [periplasm]

8. Indole transport out via proton antiport  cytosolexternal
   H+ [periplasm] + Indole [cytosol] → H+ [cytosol] + Indole [extracellular space]
   Genes: (k141_137_176 and k141_137_177 and k141_137_178) or (k141_74_10 and k141_77_31 and k141_77_32)

9. Indole transport out via proton antiport  periplasmexternal
   H+ [periplasm] + Indole [periplasm] → H+ [cytosol] + Indole [extracellular space]
   Genes: (k141_137_176 and k141_137_177 and k141_137_178) or (k141_74_10 and k141_77_31 and k141_77_32)

10. M xylene  transport out via proton antiport  cytosolexternal
   H+ [periplasm] + M-Xylene [cytosol] → H+ [cytosol] + M-Xylene [extracellular space]
   Genes: (k141_137_176 and k141_137_177 and k141_137_178) or (k141_74_10 and k141_77_31 and k141_77_32)

11. M xylene transport out via proton antiport  periplasmexternal
   H+ [periplasm] + M-Xylene [periplasm] → H+ [cytosol] + M-Xylene [extracellular space]
   Genes: (k141_137_176 and k141_137_177 and k141_137_178) or (k141_74_10 and k141_77_31 and k141_77_32)

12. Phenylethanol extrusiont via ABC system
   ATP [cytosol] + H2O [cytosol] + Phenylethyl alcohol [cytosol] → ADP [cytosol] + H+ [cytosol] + Phenylethyl alcohol [extracellular space] + Phosphate [cytosol]
   Genes: k141_78_74

13. P xylene  transport out via proton antiport  cytosolexternal
   H+ [periplasm] + P-methyltoluene [cytosol] → H+ [cytosol] + P-methyltoluene [extracellular space]
   Genes: (k141_137_176 and k141_137_177 and k141_137_178) or (k141_74_10 and k141_77_31 and k141_77_32)

14. P xylene transport out via proton antiport  periplasmexternal
   H+ [periplasm] + P-methyltoluene [periplasm] → H+ [cytosol] + P-methyltoluene [extracellular space]
   Genes: (k141_137_176 and k141_137_177 and k141_137_178) or (k141_74_10 and k141_77_31 and k141_77_32)

15. Toluene  transport out via proton antiport  cytosolexternal
   H+ [periplasm] + Toluene [cytosol] → H+ [cytosol] + Toluene [extracellular space]
   Genes: (k141_137_176 and k141_137_177 and k141_137_178) or (k141_74_10 and k141_77_31 and k141_77_32)

16. Toluene  transport out via proton antiport  cytosolperiplasm
   H+ [periplasm] + Toluene [cytosol] → H+ [cytosol] + Toluene [periplasm]
   Genes: k141_64_10

17. Toluene transport out via proton antiport  periplasmexternal
   H+ [periplasm] + Toluene [periplasm] → H+ [cytosol] + Toluene [extracellular space]
   Genes: (k141_137_176 and k141_137_177 and k141_137_178) or (k141_74_10 and k141_77_31 and k141_77_32)

18. Tetracycline transport via TtgABC  system
   H+ [periplasm] + Tetracycline [cytosol] → H+ [cytosol] + Tetracycline [extracellular space]
   Genes: (k141_137_176 and k141_137_177 and k141_137_178) or (k141_74_10 and k141_77_31 and k141_77_32)

19. Tetracycline Efflux  MSF
   H+ [periplasm] + Tetracycline [cytosol] → H+ [cytosol] + Tetracycline [periplasm]
   Genes: k141_64_10